Pathway: Metabolic pathways - Gordonia terrae (part 3 of 9)
KEGG pathway gta01100
Organism: Gordonia terrae (Prokaryotes > Bacteria > Actinomycetota > Gordonia)
The steps and any description are KEGG's general ones. This genome's genes are matched to them by orthology.

## Pyrimidine deoxyribonucleotide biosynthesis, UDP => dTTP (module M00938, complete in this genome)
4) dUMP <=> dTMP. dUMP + 5,10-Methylenetetrahydrofolate <=> Dihydrofolate + dTMP (R02101, EC 2.1.1.45). Catalysed by thymidylate synthase: BCM27_11270. Alternatively: 5,10-Methylenetetrahydrofolate + dUMP + NADPH + H+ <=> Tetrahydrofolate + dTMP + NADP+ (R06613, EC 2.1.1.148). Catalysed by thymidylate synthase (FAD): thyX (BCM27_11295).
5) dTMP <=> dTDP. ATP + dTMP <=> ADP + dTDP (R02094, EC 2.7.4.9). Catalysed by dTMP kinase: BCM27_18510.
6) dTDP <=> dTTP. ATP + dTDP <=> ADP + dTTP (R02093, EC 2.7.4.6). Catalysed by nucleoside-diphosphate kinase: BCM27_10670.

## UDP-MurNAc biosynthesis, Fru-6P => UDP-MurNAc (module M00995, complete in this genome)
1) D-Fructose 6-phosphate <=> D-Glucosamine 6-phosphate. L-Glutamine + D-Fructose 6-phosphate <=> L-Glutamate + D-Glucosamine 6-phosphate (R00768, EC 2.6.1.16). Catalysed by glutamine---fructose-6-phosphate transaminase (isomerizing): BCM27_08885.
2) D-Glucosamine 6-phosphate <=> alpha-D-Glucosamine 1-phosphate. alpha-D-Glucosamine 1-phosphate <=> D-Glucosamine 6-phosphate (R02060, EC 5.4.2.10). Catalysed by phosphoglucosamine mutase: BCM27_08790.
3) alpha-D-Glucosamine 1-phosphate <=> N-Acetyl-alpha-D-glucosamine 1-phosphate. Acetyl-CoA + alpha-D-Glucosamine 1-phosphate <=> CoA + N-Acetyl-alpha-D-glucosamine 1-phosphate (R05332, EC 2.3.1.157). Catalysed by bifunctional UDP-N-acetylglucosamine pyrophosphorylase / glucosamine-1-phosphate N-acetyltransferase: BCM27_08085.
4) N-Acetyl-alpha-D-glucosamine 1-phosphate <=> UDP-N-acetyl-alpha-D-glucosamine. UTP + N-Acetyl-alpha-D-glucosamine 1-phosphate <=> Diphosphate + UDP-N-acetyl-alpha-D-glucosamine (R00416, EC 2.7.7.23). Catalysed by bifunctional UDP-N-acetylglucosamine pyrophosphorylase / glucosamine-1-phosphate N-acetyltransferase: BCM27_08085.
5) UDP-N-acetyl-alpha-D-glucosamine <=> UDP-N-acetyl-3-(1-carboxyvinyl)-D-glucosamine. Phosphoenolpyruvate + UDP-N-acetyl-alpha-D-glucosamine <=> UDP-N-acetyl-3-(1-carboxyvinyl)-D-glucosamine + Orthophosphate (R00660, EC 2.5.1.7). Catalysed by UDP-N-acetylglucosamine 1-carboxyvinyltransferase: BCM27_10045.
6) UDP-N-acetyl-3-(1-carboxyvinyl)-D-glucosamine <=> UDP-N-acetylmuramate. UDP-N-acetylmuramate + NAD+ <=> UDP-N-acetyl-3-(1-carboxyvinyl)-D-glucosamine + NADH + H+ (R03191, EC 1.3.1.98). Catalysed by UDP-N-acetylmuramate dehydrogenase: BCM27_03875. Alternatively: UDP-N-acetylmuramate + NADP+ <=> UDP-N-acetyl-3-(1-carboxyvinyl)-D-glucosamine + NADPH + H+ (R03192, EC 1.3.1.98). Catalysed by UDP-N-acetylmuramate dehydrogenase: BCM27_03875.

## NAD biosynthesis, aspartate => quinolinate => NAD (module M00115, complete in this genome)
1) L-Aspartate <=> Iminoaspartate. L-Aspartate + Oxygen <=> Iminoaspartate + Hydrogen peroxide (R00481, EC 1.4.3.16). Catalysed by L-aspartate oxidase: BCM27_23685.
2) Iminoaspartate <=> Quinolinate. Quinolinate + 2 H2O + Orthophosphate <=> Iminoaspartate + Glycerone phosphate (R04292, EC 2.5.1.72). Catalysed by quinolinate synthase: BCM27_15195.
3) Quinolinate <=> Nicotinate D-ribonucleotide. Nicotinate D-ribonucleotide + Diphosphate + CO2 <=> Quinolinate + 5-Phospho-alpha-D-ribose 1-diphosphate (R03348, EC 2.4.2.19). Catalysed by nicotinate-nucleotide pyrophosphorylase (carboxylating): BCM27_15190.
4) Nicotinate D-ribonucleotide <=> Deamino-NAD+. ATP + Nicotinate D-ribonucleotide <=> Diphosphate + Deamino-NAD+ (R03005, EC 2.7.7.18). Catalysed by nicotinate-nucleotide adenylyltransferase: BCM27_16440.
5) Deamino-NAD+ <=> NAD+. ATP + Deamino-NAD+ + Ammonia <=> AMP + Diphosphate + NAD+ (R00189, EC 6.3.1.5). Catalysed by NAD+ synthase: BCM27_20150. Alternatively: ATP + Deamino-NAD+ + L-Glutamine + H2O <=> AMP + Diphosphate + NAD+ + L-Glutamate (R00257, EC 6.3.5.1). Catalysed by NAD+ synthase (glutamine-hydrolysing): BCM27_20155.

## Threonine biosynthesis, aspartate => homoserine => threonine (module M00018, complete in this genome)
1) L-Aspartate <=> 4-Phospho-L-aspartate. Reaction R00480 (BCM27_02495), as in step 1 of module M00016.
2) 4-Phospho-L-aspartate <=> L-Aspartate 4-semialdehyde. Reaction R02291 (BCM27_02500), as in step 2 of module M00016.
3) L-Aspartate 4-semialdehyde <=> L-Homoserine. L-Homoserine + NAD+ <=> L-Aspartate 4-semialdehyde + NADH + H+ (R01773, EC 1.1.1.3). Catalysed by homoserine dehydrogenase: BCM27_09930. Alternatively: L-Homoserine + NADP+ <=> L-Aspartate 4-semialdehyde + NADPH + H+ (R01775, EC 1.1.1.3). Catalysed by homoserine dehydrogenase: BCM27_09930.
4) L-Homoserine <=> O-Phospho-L-homoserine. ATP + L-Homoserine <=> ADP + O-Phospho-L-homoserine (R01771, EC 2.7.1.39). Catalysed by homoserine kinase: BCM27_09940.
5) O-Phospho-L-homoserine <=> L-Threonine. O-Phospho-L-homoserine + H2O <=> L-Threonine + Orthophosphate (R01466, EC 4.2.3.1). Catalysed by threonine synthase: BCM27_09935.

## Adenine ribonucleotide degradation, AMP => Urate (module M00958, complete in this genome)
1) AMP <=> IMP. Reaction R00181. No gene is listed for this step.
2) IMP <=> Inosine. IMP + H2O <=> Inosine + Orthophosphate (R01126, EC 3.1.3.5). Catalysed by 5'-nucleotidase: BCM27_02060; 5'/3'-nucleotidase: BCM27_22000.
3) From the substrate of step 1: AMP <=> Adenosine. AMP + H2O <=> Adenosine + Orthophosphate (R00183, EC 3.1.3.5). Catalysed by 5'-nucleotidase: BCM27_02060; 5'/3'-nucleotidase: BCM27_22000.
4) Adenosine <=> Inosine. Adenosine + H2O <=> Inosine + Ammonia (R01560, EC 3.5.4.4). Catalysed by adenosine deaminase: BCM27_09210; purine-nucleoside/S-methyl-5'-thioadenosine phosphorylase / adenosine deaminase: BCM27_15430.
5) Inosine <=> Hypoxanthine. Inosine + Orthophosphate <=> Hypoxanthine + alpha-D-Ribose 1-phosphate (R01863, EC 2.4.2.1). Catalysed by purine-nucleoside phosphorylase: BCM27_09245; purine-nucleoside/S-methyl-5'-thioadenosine phosphorylase / adenosine deaminase: BCM27_15430.
6) Hypoxanthine <=> Xanthine. Hypoxanthine + NAD+ + H2O <=> Xanthine + NADH + H+ (R01768, EC 1.17.1.4). Catalysed by xanthine dehydrogenase YagR molybdenum-binding subunit: BCM27_09400; xanthine dehydrogenase YagS FAD-binding subunit: BCM27_09405; xanthine dehydrogenase YagT iron-sulfur-binding subunit: BCM27_09410.
7) Xanthine <=> Urate. Xanthine + NAD+ + H2O <=> Urate + NADH + H+ (R02103, EC 1.17.1.4). Catalysed by xanthine dehydrogenase YagR molybdenum-binding subunit: BCM27_09400; xanthine dehydrogenase YagS FAD-binding subunit: BCM27_09405; xanthine dehydrogenase YagT iron-sulfur-binding subunit: BCM27_09410.

## Mycolic acid biosynthesis, meromycolic acid + alpha-carboxyacyl-CoA + trehalose => TMM => TDM/mAGP/GMM (module M00887, complete in this genome)
1) Very-long-chain acyl-CoA <=> Very-long-chain alpha-carboxyacyl-CoA. ATP + Very-long-chain acyl-CoA + HCO3- <=> ADP + Orthophosphate + Very-long-chain alpha-carboxyacyl-CoA (R13256, EC 6.4.1.-). Catalysed by acetyl-CoA/propionyl-CoA/long-chain acyl-CoA carboxylase, biotin carboxylase, biotin carboxyl carrier protein: BCM27_09555; long-chain acyl-CoA carboxylase carboxyl transferase subunit: BCM27_01575; propionyl-CoA/long-chain acyl-CoA carboxylase carboxyl transferase subunit: BCM27_09595; acyl-CoA carboxylase epsilon subunit: BCM27_09590.
2) New starting compound: Meromycolic acid <=> Meromycoloyl-[acp Pks13]. ATP + Meromycolic acid + Acyl-carrier protein <=> AMP + Diphosphate + Meromycoloyl-[acp Pks13] (R13274, EC 6.2.1.-). Catalysed by fatty acyl-AMP ligase FadD32: BCM27_01565.
3) Meromycoloyl-[acp Pks13] + Very-long-chain alpha-carboxyacyl-CoA + alpha,alpha-Trehalose <=> Trehalose mycolic-beta-ketoester. Meromycoloyl-[acp] + Very-long-chain alpha-carboxyacyl-CoA + alpha,alpha-Trehalose <=> Trehalose mycolic-beta-ketoester + CoA + CO2 + Acyl-carrier protein (R13275). Catalysed by polyketide synthase 13: BCM27_01570.
4) Trehalose mycolic-beta-ketoester <=> Trehalose monomycolate. Trehalose monomycolate + NADP+ <=> Trehalose mycolic-beta-ketoester + NADPH + H+ (R13276). Catalysed by mycolic acid reductase: BCM27_10405.
5) Trehalose monomycolate <=> Trehalose dimycolate. 2 Trehalose monomycolate <=> alpha,alpha-Trehalose + Trehalose dimycolate (R13277, EC 2.3.1.122). Catalysed by diacylglycerol O-acyltransferase / trehalose O-mycolyltransferase / mycolyltransferase Ag85: BCM27_01540, BCM27_01545, BCM27_01910, BCM27_03210, BCM27_03635, BCM27_04320, BCM27_05385, BCM27_07545, BCM27_08390, BCM27_19325, BCM27_19660, BCM27_21455, BCM27_23745.
6) From the product of step 4: Trehalose monomycolate <=> mAGP. Trehalose monomycolate + AGP <=> alpha,alpha-Trehalose + mAGP (R13278, EC 2.3.1.-). Catalysed by diacylglycerol O-acyltransferase / trehalose O-mycolyltransferase / mycolyltransferase Ag85: BCM27_01540, BCM27_01545, BCM27_01910, BCM27_03210, BCM27_03635, BCM27_04320, BCM27_05385, BCM27_07545, BCM27_08390, BCM27_19325, BCM27_19660, BCM27_21455, BCM27_23745.
7) From the product of step 4: Trehalose monomycolate + D-Glucose <=> Glucose monomycolate. Trehalose monomycolate + D-Glucose <=> alpha,alpha-Trehalose + Glucose monomycolate (R13280, EC 2.3.1.-). Catalysed by diacylglycerol O-acyltransferase / trehalose O-mycolyltransferase / mycolyltransferase Ag85: BCM27_01540, BCM27_01545, BCM27_01910, BCM27_03210, BCM27_03635, BCM27_04320, BCM27_05385, BCM27_07545, BCM27_08390, BCM27_19325, BCM27_19660, BCM27_21455, BCM27_23745.

## Ornithine biosynthesis, glutamate => ornithine (module M00028, complete in this genome)
1) L-Glutamate <=> N-Acetyl-L-glutamate. Acetyl-CoA + L-Glutamate <=> CoA + N-Acetyl-L-glutamate (R00259, EC 2.3.1.1). Catalysed by amino-acid N-acetyltransferase: BCM27_11335; glutamate N-acetyltransferase / amino-acid N-acetyltransferase: BCM27_14415; N-acetylglutamate synthase: BCM27_03375.
2) N-Acetyl-L-glutamate <=> N-Acetyl-L-glutamate 5-phosphate. ATP + N-Acetyl-L-glutamate <=> ADP + N-Acetyl-L-glutamate 5-phosphate (R02649, EC 2.7.2.8). Catalysed by acetylglutamate kinase: BCM27_14410.
3) N-Acetyl-L-glutamate 5-phosphate <=> N-Acetyl-L-glutamate 5-semialdehyde. N-Acetyl-L-glutamate 5-semialdehyde + Orthophosphate + NADP+ <=> N-Acetyl-L-glutamate 5-phosphate + NADPH + H+ (R03443, EC 1.2.1.38). Catalysed by N-acetyl-gamma-glutamyl-phosphate reductase: BCM27_14420.
4) N-Acetyl-L-glutamate 5-semialdehyde <=> N-Acetylornithine. N-Acetylornithine + 2-Oxoglutarate <=> N-Acetyl-L-glutamate 5-semialdehyde + L-Glutamate (R02283, EC 2.6.1.11). Catalysed by acetylornithine/N-succinyldiaminopimelate aminotransferase: BCM27_14405.
5) N-Acetylornithine <=> L-Ornithine. N-Acetylornithine + L-Glutamate <=> L-Ornithine + N-Acetyl-L-glutamate (R02282, EC 2.3.1.35). Catalysed by glutamate N-acetyltransferase / amino-acid N-acetyltransferase: BCM27_14415.

## Guanine ribonucleotide biosynthesis, IMP => GDP,GTP (module M00050, complete in this genome)
1) IMP <=> Xanthosine 5'-phosphate. IMP + NAD+ + H2O <=> Xanthosine 5'-phosphate + NADH + H+ (R01130, EC 1.1.1.205). Catalysed by IMP dehydrogenase: BCM27_08965, BCM27_08970.
2) Xanthosine 5'-phosphate <=> GMP. ATP + Xanthosine 5'-phosphate + Ammonia <=> AMP + Diphosphate + GMP (R01230, EC 6.3.5.2). Catalysed by GMP synthase (glutamine-hydrolysing): BCM27_09000. Alternatively: ATP + Xanthosine 5'-phosphate + L-Glutamine + H2O <=> AMP + Diphosphate + GMP + L-Glutamate (R01231, EC 6.3.5.2). Catalysed by GMP synthase (glutamine-hydrolysing): BCM27_09000.
3) GMP <=> GDP. ATP + GMP <=> ADP + GDP (R00332, EC 2.7.4.8). Catalysed by guanylate kinase: BCM27_12065.
4) GDP <=> GTP. ATP + GDP <=> ADP + GTP (R00330, EC 2.7.4.6). Catalysed by nucleoside-diphosphate kinase: BCM27_10670.

## Pyrimidine ribonucleotide biosynthesis, UMP => UDP/UTP,CDP/CTP (module M00052, complete in this genome)
1) UMP <=> UDP. ATP + UMP <=> ADP + UDP (R00158, EC 2.7.4.22). Catalysed by uridylate kinase: BCM27_10950.
2) UDP <=> UTP. ATP + UDP <=> ADP + UTP (R00156, EC 2.7.4.6). Catalysed by nucleoside-diphosphate kinase: BCM27_10670.
3) UTP <=> CTP. ATP + UTP + Ammonia <=> ADP + Orthophosphate + CTP (R00571, EC 6.3.4.2). Catalysed by CTP synthase: BCM27_14315. Alternatively: ATP + UTP + L-Glutamine + H2O <=> ADP + Orthophosphate + CTP + L-Glutamate (R00573, EC 6.3.4.2). Catalysed by CTP synthase: BCM27_14315.
4) CTP <=> CDP. ATP + CDP <=> ADP + CTP (R00570, EC 2.7.4.6). Catalysed by nucleoside-diphosphate kinase: BCM27_10670.

## Ectoine biosynthesis, aspartate => ectoine (module M00033, complete in this genome)
1) L-Aspartate <=> 4-Phospho-L-aspartate. Reaction R00480 (BCM27_02495), as in step 1 of module M00016.
2) 4-Phospho-L-aspartate <=> L-Aspartate 4-semialdehyde. Reaction R02291 (BCM27_02500), as in step 2 of module M00016.
3) L-Aspartate 4-semialdehyde <=> L-2,4-Diaminobutanoate. L-Glutamate + L-Aspartate 4-semialdehyde <=> 2-Oxoglutarate + L-2,4-Diaminobutanoate (R06977, EC 2.6.1.76). Catalysed by diaminobutyrate-2-oxoglutarate transaminase: BCM27_10720.
4) L-2,4-Diaminobutanoate <=> N(gamma)-Acetyldiaminobutyrate. L-2,4-Diaminobutanoate + Acetyl-CoA <=> N(gamma)-Acetyldiaminobutyrate + CoA (R06978, EC 2.3.1.178). Catalysed by L-2,4-diaminobutyric acid acetyltransferase: BCM27_10725.
5) N(gamma)-Acetyldiaminobutyrate <=> Ectoine. N(gamma)-Acetyldiaminobutyrate <=> H2O + Ectoine (R06979, EC 4.2.1.108). Catalysed by L-ectoine synthase: ectC (BCM27_10715).

## Coenzyme A biosynthesis, pantothenate => CoA (module M00120, complete in this genome)
1) Pantothenate <=> D-4'-Phosphopantothenate. ATP + Pantothenate <=> ADP + D-4'-Phosphopantothenate (R03018, EC 2.7.1.33). Catalysed by type I pantothenate kinase: BCM27_08660; type III pantothenate kinase: BCM27_20610.
2) D-4'-Phosphopantothenate <=> (R)-4'-Phosphopantothenoyl-L-cysteine. CTP + D-4'-Phosphopantothenate + L-Cysteine <=> CMP + Diphosphate + (R)-4'-Phosphopantothenoyl-L-cysteine (R04231, EC 6.3.2.5). Catalysed by phosphopantothenoylcysteine decarboxylase / phosphopantothenate---cysteine ligase: BCM27_12075.
3) (R)-4'-Phosphopantothenoyl-L-cysteine <=> Pantetheine 4'-phosphate. (R)-4'-Phosphopantothenoyl-L-cysteine <=> Pantetheine 4'-phosphate + CO2 (R03269, EC 4.1.1.36). Catalysed by phosphopantothenoylcysteine decarboxylase / phosphopantothenate---cysteine ligase: BCM27_12075.
4) Pantetheine 4'-phosphate <=> Dephospho-CoA. ATP + Pantetheine 4'-phosphate <=> Diphosphate + Dephospho-CoA (R03035, EC 2.7.7.3). Catalysed by pantetheine-phosphate adenylyltransferase: BCM27_10735.
5) Dephospho-CoA <=> CoA. ATP + Dephospho-CoA <=> ADP + CoA (R00130, EC 2.7.1.24). Catalysed by dephospho-CoA kinase: BCM27_14545.

## Biotin biosynthesis, pimeloyl-ACP/CoA => biotin (module M00123, complete in this genome)
1) Pimeloyl-[acyl-carrier protein] <=> 8-Amino-7-oxononanoate. Pimeloyl-[acyl-carrier protein] + L-Alanine <=> 8-Amino-7-oxononanoate + Acyl-carrier protein + CO2 (R10124, EC 2.3.1.47). Catalysed by 8-amino-7-oxononanoate synthase: BCM27_15240.
2) New starting compound: Pimeloyl-CoA <=> 8-Amino-7-oxononanoate. Pimeloyl-CoA + L-Alanine <=> 8-Amino-7-oxononanoate + CoA + CO2 (R03210, EC 2.3.1.47). Catalysed by 8-amino-7-oxononanoate synthase: BCM27_15240.
3) 8-Amino-7-oxononanoate <=> 7,8-Diaminononanoate. S-Adenosyl-L-methionine + 8-Amino-7-oxononanoate <=> S-Adenosyl-4-methylthio-2-oxobutanoate + 7,8-Diaminononanoate (R03231, EC 2.6.1.62). Catalysed by adenosylmethionine---8-amino-7-oxononanoate aminotransferase: BCM27_15245.
4) 7,8-Diaminononanoate <=> Dethiobiotin. ATP + 7,8-Diaminononanoate + CO2 <=> ADP + Orthophosphate + Dethiobiotin (R03182, EC 6.3.3.3). Catalysed by dethiobiotin synthetase: BCM27_15235.
5) Dethiobiotin <=> Biotin. Dethiobiotin + Sulfur donor + 2 S-Adenosyl-L-methionine + 2 e- + 2 H+ <=> Biotin + 2 L-Methionine + 2 5'-Deoxyadenosine (R01078, EC 2.8.1.6). Catalysed by biotin synthase: BCM27_15230.

## Assimilatory sulfate reduction, sulfate => H2S (module M00176, complete in this genome)
1) Sulfate <=> Adenylyl sulfate. ATP + Sulfate <=> Diphosphate + Adenylyl sulfate (R00529, EC 2.7.7.4). Catalysed by bifunctional enzyme CysN/CysC: BCM27_05180, BCM27_08240; sulfate adenylyltransferase subunit 1: BCM27_16230; sulfate adenylyltransferase subunit 2: BCM27_05175, BCM27_08235, BCM27_16225.
2) Adenylyl sulfate <=> 3'-Phosphoadenylyl sulfate. ATP + Adenylyl sulfate <=> ADP + 3'-Phosphoadenylyl sulfate (R00509, EC 2.7.1.25). Catalysed by bifunctional enzyme CysN/CysC: BCM27_05180, BCM27_08240.
3) 3'-Phosphoadenylyl sulfate <=> Sulfite. Thioredoxin + 3'-Phosphoadenylyl sulfate <=> Thioredoxin disulfide + Sulfite + Adenosine 3',5'-bisphosphate (R02021, EC 1.8.4.8). Catalysed by phosphoadenosine phosphosulfate reductase: BCM27_16220.
4) Sulfite <=> Hydrogen sulfide. Hydrogen sulfide + 3 NADP+ + 3 H2O <=> Sulfite + 3 NADPH + 3 H+ (R00858, EC 1.8.1.2). Catalysed by sulfite reductase (NADPH) flavoprotein alpha-component: BCM27_07505, BCM27_09955. Alternatively: Hydrogen sulfide + 6 Oxidized ferredoxin + 3 H2O <=> Sulfite + 6 Reduced ferredoxin + 6 H+ (R00859, EC 1.8.7.1). Catalysed by sulfite reductase (ferredoxin): BCM27_16215.

## Fatty acid biosynthesis, initiation (module M00082, complete in this genome)
1) Acetyl-CoA <=> Malonyl-CoA. Reaction R00742 (BCM27_18200, BCM27_09555, BCM27_16015), as in step 1 of module M00885.
2) Malonyl-CoA <=> Malonyl-[acyl-carrier protein]. Reaction R01626 (BCM27_16000, BCM27_10340), as in step 2 of module M00885.
3) From the substrate of step 1: Acetyl-CoA <=> Acetyl-[acyl-carrier protein]. Acetyl-CoA + Acyl-carrier protein <=> CoA + Acetyl-[acyl-carrier protein] (R01624, EC 2.3.1.-). Catalysed by fatty acid synthase, bacteria type: BCM27_10340.
4) Acetyl-[acyl-carrier protein] + Malonyl-[acyl-carrier protein] <=> Acetoacetyl-[acp]. Reaction R04355 (BCM27_13270, BCM27_10340), as in step 1 of module M00083.
  Alternative to steps 3-4: Acetyl-CoA + Malonyl-[acyl-carrier protein] <=> Acetoacetyl-[acp]. Acetyl-CoA + Malonyl-[acyl-carrier protein] <=> Acetoacetyl-[acp] + CoA + CO2 (R10707, EC 2.3.1.180). Catalysed by 3-oxoacyl-[acyl-carrier-protein] synthase III: BCM27_12325.

## Galactofuranan biosynthesis, decaprenyl phosphate + UDP-GlcNAc (+ dTDP-Rha/UDP-Galf) => GL-5 (module M00888, complete in this genome)
1) Decaprenol phosphate + UDP-N-acetyl-D-glucosamine <=> GlcNAc-pyrophosphoryldecaprenol. UDP-N-acetyl-D-glucosamine + Decaprenol phosphate <=> UMP + GlcNAc-pyrophosphoryldecaprenol (R12075, EC 2.7.8.35). Catalysed by UDP-GlcNAc:undecaprenyl-phosphate/decaprenyl-phosphate GlcNAc-1-phosphate transferase: BCM27_09985.
2) GlcNAc-pyrophosphoryldecaprenol + dTDP-L-rhamnose <=> Rhamnosyl-N-acetyl-glucosaminyl-decaprenyl diphosphate. dTDP-L-rhamnose + GlcNAc-pyrophosphoryldecaprenol <=> dTDP + Rhamnosyl-N-acetyl-glucosaminyl-decaprenyl diphosphate (R12077, EC 2.4.1.289). Catalysed by N-acetylglucosaminyl-diphospho-decaprenol L-rhamnosyltransferase: BCM27_09665.
3) Rhamnosyl-N-acetyl-glucosaminyl-decaprenyl diphosphate + UDP-alpha-D-galactofuranose <=> Glycolipid 3. UDP-alpha-D-galactofuranose + Rhamnosyl-N-acetyl-glucosaminyl-decaprenyl diphosphate <=> UDP + Glycolipid 3 (R12078, EC 2.4.1.287). Catalysed by rhamnopyranosyl-N-acetylglucosaminyl-diphospho-decaprenol beta-1,3/1,4-galactofuranosyltransferase: BCM27_01820.
4) Glycolipid 3 <=> Glycolipid 4. UDP-alpha-D-galactofuranose + Glycolipid 3 <=> UDP + Glycolipid 4 (R12079, EC 2.4.1.287). Catalysed by rhamnopyranosyl-N-acetylglucosaminyl-diphospho-decaprenol beta-1,3/1,4-galactofuranosyltransferase: BCM27_01820.
5) Glycolipid 4 <=> Glycolipid 5. UDP-alpha-D-galactofuranose + Glycolipid 4 <=> UDP + Glycolipid 5 (R12080, EC 2.4.1.288). Catalysed by galactofuranosylgalactofuranosylrhamnosyl-N-acetylglucosaminyl-diphospho-decaprenol beta-1,5/1,6-galactofuranosyltransferase: BCM27_01520.

## GABA (gamma-Aminobutyrate) shunt (module M00027, complete in this genome)
1) L-Glutamate <=> 4-Aminobutanoate. L-Glutamate <=> 4-Aminobutanoate + CO2 (R00261, EC 4.1.1.15). Catalysed by glutamate decarboxylase: BCM27_02200, BCM27_07905.
2) 4-Aminobutanoate <=> Succinate semialdehyde. 4-Aminobutanoate + 2-Oxoglutarate <=> Succinate semialdehyde + L-Glutamate (R01648, EC 2.6.1.19). Catalysed by 4-aminobutyrate aminotransferase: BCM27_21045.
3) Succinate semialdehyde <=> Succinate. Succinate semialdehyde + NAD+ + H2O <=> Succinate + NADH + H+ (R00713, EC 1.2.1.16). Catalysed by succinate-semialdehyde dehydrogenase / glutarate-semialdehyde dehydrogenase: BCM27_01175, BCM27_04620, BCM27_05650, BCM27_13730, BCM27_21055. Alternatively: Succinate semialdehyde + NADP+ + H2O <=> Succinate + NADPH + H+ (R00714, EC 1.2.1.16, 1.2.1.79). Catalysed by succinate-semialdehyde dehydrogenase / glutarate-semialdehyde dehydrogenase: BCM27_01175, BCM27_04620, BCM27_05650, BCM27_13730, BCM27_21055.

## Adenine ribonucleotide biosynthesis, IMP => ADP,ATP (module M00049, complete in this genome)
1) IMP <=> N6-(1,2-Dicarboxyethyl)-AMP. GTP + IMP + L-Aspartate <=> GDP + Orthophosphate + N6-(1,2-Dicarboxyethyl)-AMP (R01135, EC 6.3.4.4). Catalysed by adenylosuccinate synthase: BCM27_20925.
2) N6-(1,2-Dicarboxyethyl)-AMP <=> AMP. N6-(1,2-Dicarboxyethyl)-AMP <=> Fumarate + AMP (R01083, EC 4.3.2.2). Catalysed by adenylosuccinate lyase: BCM27_04130.
3) AMP <=> ADP. ATP + AMP <=> 2 ADP (R00127, EC 2.7.4.3). Catalysed by adenylate kinase: BCM27_18750.
4) ADP <=> ATP. ATP + NDP <=> ADP + Nucleoside triphosphate (R00331, EC 2.7.4.6). Catalysed by nucleoside-diphosphate kinase: BCM27_10670.

## UDP-Glc biosynthesis, Glc => UDP-Glc (module M00549, complete in this genome)
1) alpha-D-Glucose <=> alpha-D-Glucose 6-phosphate. Reaction R01786 (BCM27_15570), as in step 1 of module M00001. Alternatively: Reaction R02189 (BCM27_11570), as in step 1 of module M00001.
2) alpha-D-Glucose 6-phosphate <=> D-Glucose 1-phosphate. D-Glucose 1-phosphate <=> alpha-D-Glucose 6-phosphate (R00959, EC 5.4.2.2). Catalysed by phosphoglucomutase: BCM27_17815.
3) D-Glucose 1-phosphate <=> UDP-glucose. UTP + D-Glucose 1-phosphate <=> Diphosphate + UDP-glucose (R00289, EC 2.7.7.9). Catalysed by UTP--glucose-1-phosphate uridylyltransferase: BCM27_07590.

## Betaine biosynthesis, choline => betaine (module M00555, complete in this genome)
1) Choline <=> Betaine aldehyde. Choline + Oxygen <=> Betaine aldehyde + Hydrogen peroxide (R01022, EC 1.1.3.17). Catalysed by choline oxidase: BCM27_04215.
2) Betaine aldehyde <=> Betaine. Betaine aldehyde + NAD+ + H2O <=> Betaine + NADH + 2 H+ (R02565, EC 1.2.1.8). Catalysed by betaine-aldehyde dehydrogenase: BCM27_04220. Alternatively: Betaine aldehyde + NADP+ + H2O <=> Betaine + NADPH + 2 H+ (R02566, EC 1.2.1.8). Catalysed by betaine-aldehyde dehydrogenase: BCM27_04220. Alternatively: Betaine aldehyde + Oxygen + H2O <=> Betaine + Hydrogen peroxide (R08211, EC 1.1.3.17). Catalysed by choline oxidase: BCM27_04215.

## Glycine cleavage system (module M00621, complete in this genome)
1) Glycine + Lipoylprotein <=> [Protein]-S8-aminomethyldihydrolipoyllysine + CO2 (R03425, EC 1.4.4.2). Catalysed by glycine cleavage system P protein (glycine dehydrogenase): BCM27_01040, BCM27_14035.
2) [Protein]-S8-aminomethyldihydrolipoyllysine + Tetrahydrofolate <=> Dihydrolipoylprotein + 5,10-Methylenetetrahydrofolate + Ammonia (R04125, EC 2.1.2.10). Catalysed by glycine cleavage system T protein (aminomethyltransferase): BCM27_01045, BCM27_15720.
3) Dihydrolipoylprotein <=> Lipoylprotein. Dihydrolipoylprotein + NAD+ <=> Lipoylprotein + NADH + H+ (R03815, EC 1.8.1.4). Catalysed by dihydrolipoyl dehydrogenase: BCM27_03755, BCM27_24270, BCM27_24775.
4) From the substrate of step 2: Glycine + Tetrahydrofolate <=> Ammonia + 5,10-Methylenetetrahydrofolate. Glycine + Tetrahydrofolate + NAD+ <=> 5,10-Methylenetetrahydrofolate + Ammonia + CO2 + NADH + H+ (R01221, EC 1.4.1.27). Catalysed by glycine cleavage system P protein (glycine dehydrogenase): BCM27_01040, BCM27_14035; dihydrolipoyl dehydrogenase: BCM27_03755, BCM27_24270, BCM27_24775; glycine cleavage system T protein (aminomethyltransferase): BCM27_01045, BCM27_15720; glycine cleavage system H protein: BCM27_01050, BCM27_14060.

## Leucine biosynthesis, 2-oxoisovalerate => 2-oxoisocaproate (module M00432, complete in this genome)
1) 3-Methyl-2-oxobutanoic acid + Acetyl-CoA <=> alpha-Isopropylmalate. alpha-Isopropylmalate + CoA <=> Acetyl-CoA + 3-Methyl-2-oxobutanoic acid + H2O (R01213, EC 2.3.3.13). Catalysed by 2-isopropylmalate synthase: BCM27_02460.
2) alpha-Isopropylmalate => (2R,3S)-3-Isopropylmalate. alpha-Isopropylmalate <=> 2-Isopropylmaleate + H2O (R03968, EC 4.2.1.33). Catalysed by 3-isopropylmalate/(R)-2-methylmalate dehydratase large subunit: BCM27_13120, BCM27_14675, BCM27_16560; 3-isopropylmalate/(R)-2-methylmalate dehydratase small subunit: BCM27_13115, BCM27_14680, BCM27_16555. Then: (2R,3S)-3-Isopropylmalate <=> 2-Isopropylmaleate + H2O (R04001, EC 4.2.1.33). Catalysed by 3-isopropylmalate/(R)-2-methylmalate dehydratase large subunit: BCM27_13120, BCM27_14675, BCM27_16560; 3-isopropylmalate/(R)-2-methylmalate dehydratase small subunit: BCM27_13115, BCM27_14680, BCM27_16555.
3) (2R,3S)-3-Isopropylmalate <=> 4-Methyl-2-oxopentanoate. (2R,3S)-3-Isopropylmalate + NAD+ <=> (2S)-2-Isopropyl-3-oxosuccinate + NADH + H+ (R04426, EC 1.1.1.85). Catalysed by 3-isopropylmalate dehydrogenase: BCM27_14605, BCM27_16605. Then: 4-Methyl-2-oxopentanoate + CO2 <=> (2S)-2-Isopropyl-3-oxosuccinate (R01652). Non-enzymatic.

## dTDP-L-Rha biosynthesis, Glc-1P => dTDP-L-Rha (module M00793, complete in this genome)
1) D-Glucose 1-phosphate <=> dTDP-glucose. dTTP + D-Glucose 1-phosphate <=> Diphosphate + dTDP-glucose (R02328, EC 2.7.7.24). Catalysed by glucose-1-phosphate thymidylyltransferase: BCM27_03130, BCM27_06290.
2) dTDP-glucose <=> dTDP-4-oxo-6-deoxy-D-glucose. dTDP-glucose <=> dTDP-4-oxo-6-deoxy-D-glucose + H2O (R06513, EC 4.2.1.46). Catalysed by dTDP-glucose 4,6-dehydratase: BCM27_03125, BCM27_06295.
3) dTDP-4-oxo-6-deoxy-D-glucose <=> dTDP-4-dehydro-beta-L-rhamnose (R06514, EC 5.1.3.13). Catalysed by dTDP-4-dehydrorhamnose 3,5-epimerase: BCM27_03135.
4) dTDP-4-dehydro-beta-L-rhamnose <=> dTDP-L-rhamnose. dTDP-L-rhamnose + NADP+ <=> dTDP-4-dehydro-beta-L-rhamnose + NADPH + H+ (R02777, EC 1.1.1.133). Catalysed by dTDP-4-dehydrorhamnose reductase: BCM27_09660.

## Glycogen biosynthesis, glucose-1P => glycogen/starch (module M00854, complete in this genome)
1) D-Glucose 1-phosphate <=> UDP-glucose. Reaction R00289 (BCM27_07590), as in step 3 of module M00549.
2) UDP-glucose <=> Amylose. UDP-glucose + Amylose <=> UDP + Amylose (R00292, EC 2.4.1.11). Catalysed by glycogen synthase: BCM27_16810.
3) From the substrate of step 1: D-Glucose 1-phosphate <=> ADP-glucose. ATP + D-Glucose 1-phosphate <=> Diphosphate + ADP-glucose (R00948, EC 2.7.7.27). Catalysed by glucose-1-phosphate adenylyltransferase: BCM27_12815, BCM27_16985.
4) ADP-glucose <=> Amylose. Reaction R02421. No gene is listed for this step.
5) Amylose <=> Starch (R02110, EC 2.4.1.18). Catalysed by 1,4-alpha-glucan branching enzyme: BCM27_10145; 1,4-alpha-glucan branching enzyme: BCM27_16805.

## Lipoic acid biosynthesis, plants and bacteria, octanoyl-ACP => dihydrolipoyl-E2/H (module M00881, complete in this genome)
1) Octanoyl-[acp] <=> [Lipoyl-carrier protein E2]-N6-octanoyl-L-lysine. Octanoyl-[acp] + Lipoyl-carrier protein E2 <=> [Lipoyl-carrier protein E2]-N6-octanoyl-L-lysine + Acyl-carrier protein (R12427, EC 2.3.1.181). Catalysed by lipoyl(octanoyl) transferase: BCM27_15740.
2) [Lipoyl-carrier protein E2]-N6-octanoyl-L-lysine <=> Enzyme N6-(dihydrolipoyl)lysine. [Lipoyl-carrier protein E2]-N6-octanoyl-L-lysine + [Fe-S] cluster scaffold protein carrying a [4Fe-4S]2+ cluster + 2 S-Adenosyl-L-methionine + 2 Reduced [2Fe-2S] ferredoxin + 8 H+ <=> Enzyme N6-(dihydrolipoyl)lysine + [Fe-S] cluster scaffold protein + 2 Hydrogen sulfide + 4 Fe2+ + 2 L-Methionine + 2 5'-Deoxyadenosine + 2 Oxidized [2Fe-2S] ferredoxin (R12423, EC 2.8.1.8). Catalysed by lipoyl synthase: BCM27_01035, BCM27_15745.
3) From the substrate of step 1: Octanoyl-[acp] <=> [Glycine cleavage system H]-N6-octanoyl-L-lysine. Octanoyl-[acp] + Glycine cleavage system H <=> [Glycine cleavage system H]-N6-octanoyl-L-lysine + Acyl-carrier protein (R12428, EC 2.3.1.181). Catalysed by lipoyl(octanoyl) transferase: BCM27_15740.
4) [Glycine cleavage system H]-N6-octanoyl-L-lysine <=> Dihydrolipoylprotein. [Glycine cleavage system H]-N6-octanoyl-L-lysine + [Fe-S] cluster scaffold protein carrying a [4Fe-4S]2+ cluster + 2 S-Adenosyl-L-methionine + 2 Reduced [2Fe-2S] ferredoxin + 8 H+ <=> Dihydrolipoylprotein + [Fe-S] cluster scaffold protein + 2 Hydrogen sulfide + 4 Fe2+ + 2 L-Methionine + 2 5'-Deoxyadenosine + 2 Oxidized [2Fe-2S] ferredoxin (R12424, EC 2.8.1.8). Catalysed by lipoyl synthase: BCM27_01035, BCM27_15745.

## Proline metabolism (module M00972, complete in this genome)
1) L-Ornithine <=> L-Glutamate 5-semialdehyde. L-Ornithine + 2-Oxoglutarate <=> L-Glutamate 5-semialdehyde + L-Glutamate (R00667, EC 2.6.1.13). Catalysed by ornithine--oxo-acid transaminase: BCM27_08605.
2) L-Glutamate 5-semialdehyde <=> (S)-1-Pyrroline-5-carboxylate. L-Glutamate 5-semialdehyde <=> (S)-1-Pyrroline-5-carboxylate + H2O (R03314). Non-enzymatic.
3) (S)-1-Pyrroline-5-carboxylate <=> L-Proline. L-Proline + NAD+ <=> (S)-1-Pyrroline-5-carboxylate + NADH + H+ (R01248, EC 1.5.1.2). Catalysed by pyrroline-5-carboxylate reductase: BCM27_05540. Alternatively: L-Proline + NADP+ <=> (S)-1-Pyrroline-5-carboxylate + NADPH + H+ (R01251, EC 1.5.1.2). Catalysed by pyrroline-5-carboxylate reductase: BCM27_05540.
4) L-Proline <=> (S)-1-Pyrroline-5-carboxylate. L-Proline + Quinone <=> (S)-1-Pyrroline-5-carboxylate + Hydroquinone (R01253, EC 1.5.5.2). Catalysed by proline dehydrogenase: BCM27_07105.

## Guanine ribonucleotide degradation, GMP => Urate (module M00959, complete in this genome)
1) GMP <=> Guanosine. GMP + H2O <=> Guanosine + Orthophosphate (R01227, EC 3.1.3.5). Catalysed by 5'-nucleotidase: BCM27_02060; 5'/3'-nucleotidase: BCM27_22000.
2) Guanosine <=> Guanine. Guanosine + Orthophosphate <=> Guanine + alpha-D-Ribose 1-phosphate (R02147, EC 2.4.2.1). Catalysed by purine-nucleoside phosphorylase: BCM27_09245; purine-nucleoside/S-methyl-5'-thioadenosine phosphorylase / adenosine deaminase: BCM27_15430.
3) Guanine <=> Xanthine. Guanine + H2O <=> Xanthine + Ammonia (R01676, EC 3.5.4.3). Catalysed by guanine deaminase: BCM27_15020.
4) Xanthine <=> Urate. Reaction R02103 (BCM27_09400, BCM27_09405, BCM27_09410), as in step 7 of module M00958.

## Serine biosynthesis, glycerate-3P => serine (module M00020, complete in this genome)
1) 3-Phospho-D-glycerate <=> 3-Phosphonooxypyruvate. 3-Phospho-D-glycerate + NAD+ <=> 3-Phosphonooxypyruvate + NADH + H+ (R01513, EC 1.1.1.95). Catalysed by D-3-phosphoglycerate dehydrogenase / 2-oxoglutarate reductase: BCM27_16610.
2) 3-Phosphonooxypyruvate <=> O-Phospho-L-serine. O-Phospho-L-serine + 2-Oxoglutarate <=> 3-Phosphonooxypyruvate + L-Glutamate (R04173, EC 2.6.1.52). Catalysed by phosphoserine aminotransferase: BCM27_06915.
3) O-Phospho-L-serine <=> L-Serine. O-Phospho-L-serine + H2O <=> L-Serine + Orthophosphate (R00582, EC 3.1.3.3). Catalysed by phosphoserine phosphatase: BCM27_16870.

## C10-C20 isoprenoid biosynthesis, bacteria (module M00364, complete in this genome)
1) Dimethylallyl diphosphate + Isopentenyl diphosphate <=> Geranyl diphosphate. Dimethylallyl diphosphate + Isopentenyl diphosphate <=> Diphosphate + Geranyl diphosphate (R01658, EC 2.5.1.1). Catalysed by geranylgeranyl diphosphate synthase, type I: BCM27_15530, BCM27_23455.
2) Geranyl diphosphate + Isopentenyl diphosphate <=> trans,trans-Farnesyl diphosphate. Geranyl diphosphate + Isopentenyl diphosphate <=> Diphosphate + trans,trans-Farnesyl diphosphate (R02003, EC 2.5.1.10). Catalysed by geranylgeranyl diphosphate synthase, type I: BCM27_15530, BCM27_23455.
3) trans,trans-Farnesyl diphosphate + Isopentenyl diphosphate <=> Geranylgeranyl diphosphate. trans,trans-Farnesyl diphosphate + Isopentenyl diphosphate <=> Diphosphate + Geranylgeranyl diphosphate (R02061, EC 2.5.1.29). Catalysed by geranylgeranyl diphosphate synthase, type I: BCM27_15530, BCM27_23455.

## Proline biosynthesis, glutamate => proline (module M00015, complete in this genome)
1) L-Glutamate <=> L-Glutamyl 5-phosphate. ATP + L-Glutamate <=> ADP + L-Glutamyl 5-phosphate (R00239, EC 2.7.2.11). Catalysed by glutamate 5-kinase: BCM27_10695.
